Arabidopsis (sysbiolux/ISB705MetabolicNetworkModeling): Sulfur metabolism
Organism: Arabidopsis thaliana
3 reactions and 1 gene.
The model file names no subsystems; reactions are grouped by the subsystem or pathway that their identifiers have in BiGG, VMH, KEGG or MetaCyc, so a group may be only a fragment of its pathway.

1. Sulfite:oxygen oxidoreductase
   H+ + H2O2 + Sulfate <-> H2O + Oxygen + Sulfite  (cytoplasm)

2. Hydrogen-sulfide:ferredoxin oxidoreductase
   Sulfite + Reduced ferredoxin <-> H2O + Oxidized ferredoxin + Hydrogen sulfide  (cytoplasm)
   Genes: SIR [AT5G04590]

3. adenosine 3',5'-bisphosphate,sulfite:oxidized-thioredoxin
   H+ + Sulfite + Thioredoxin disulfide + Adenosine 3',5'-bisphosphate <-> Thioredoxin + 3'-Phosphoadenylyl sulfate  (cytoplasm)